One subsystem of E_coli_HM605 (behzadk/ParaGEM), a genome-scale metabolic model of an organism or community that the file does not name: 61 reactions and 30 genes.
The model file names no subsystems; reactions are grouped by the subsystem or pathway that their identifiers have in BiGG, VMH, KEGG or MetaCyc, so a group may be only a fragment of its pathway.

- Butanoyl-CoA + FAD <=> Crotonoyl-CoA + FADH2 in the cytosol. Acyl-CoA dehydrogenase (butanoyl-CoA) (EC 1.3.99.3), encoded by EIL74825_1 or EIL81962_1 or EIL82470_1.
- (S)-3-Hydroxybutanoyl-CoA <=> Crotonoyl-CoA + H2O in the cytosol. 3-hydroxyacyl-CoA dehydratase (3-hydroxybutanoyl-CoA) (EC 4.2.1.55), encoded by EIL71098_1 or EIL80983_1.
- FAD + Hexanoyl-CoA (n-C6:0CoA) <=> FADH2 + Trans-Hex-2-enoyl-CoA in the cytosol. Acyl-CoA dehydrogenase (hexanoyl-CoA) (EC 1.3.99.3), encoded by EIL74825_1 or EIL81962_1 or EIL82470_1.
- (S)-3-Hydroxyhexanoyl-CoA <=> H2O + Trans-Hex-2-enoyl-CoA in the cytosol. 3-hydroxyacyl-CoA dehydratase (3-hydroxyhexanoyl-CoA) (EC 4.2.1.74), encoded by EIL71098_1 or EIL80983_1.
- FAD + Octanoyl-CoA (n-C8:0CoA) <=> FADH2 + Trans-Oct-2-enoyl-CoA in the cytosol. Acyl-CoA dehydrogenase (octanoyl-CoA) (EC 1.3.99.3), encoded by EIL74825_1 or EIL81962_1 or EIL82470_1.
- (S)-3-Hydroxyoctanoyl-CoA <=> H2O + Trans-Oct-2-enoyl-CoA in the cytosol. 3-hydroxyacyl-CoA dehydratase (3-hydroxyoctanoyl-CoA) (EC 4.2.1.74), encoded by EIL71098_1 or EIL80983_1.
- Dodecanoyl-CoA (n-C12:0CoA) + FAD => Trans-Dodec-2-enoyl-CoA + FADH2 in the cytosol. Acyl-CoA dehydrogenase (dodecanoyl-CoA) (EC 1.3.99.3), encoded by EIL74825_1 or EIL81962_1 or EIL82470_1.
- (S)-3-Hydroxydodecanoyl-CoA <=> Trans-Dodec-2-enoyl-CoA + H2O in the cytosol. 3-hydroxyacyl-CoA dehydratase (3-hydroxydodecanoyl-CoA) (EC 4.2.1.74), encoded by EIL71098_1 or EIL80983_1.
- FAD + Tetradecanoyl-CoA (n-C14:0CoA) <=> FADH2 + Trans-Tetradec-2-enoyl-CoA in the cytosol. Acyl-CoA dehydrogenase (tetradecanoyl-CoA) (EC 1.3.99.3), encoded by EIL74825_1 or EIL81962_1 or EIL82470_1.
- Tetradecenoyl-CoA (n-C14:1CoA) <=> Trans-Tetradec-2-enoyl-CoA in the cytosol. 3-cis-2-trans-enoyl-CoA isomerase (EC 5.3.3.8), encoded by EIL72352_1 or EIL80983_1.
- (S)-3-Hydroxytetradecanoyl-CoA <=> H2O + Trans-Tetradec-2-enoyl-CoA in the cytosol. 3-hydroxyacyl-CoA dehydratase (3-hydroxytetradecanoyl-CoA) (EC 4.2.1.74), encoded by EIL71098_1 or EIL80983_1.
- FAD + Stearoyl-CoA (n-C18:0CoA) <=> FADH2 + Trans-Octadec-2-enoyl-CoA in the cytosol. Acyl-CoA dehydrogenase (octadecanoyl-CoA), encoded by EIL74825_1 or EIL81962_1 or EIL82470_1.
- Octadecenoyl-CoA (n-C18:1CoA) <=> Trans-Octadec-2-enoyl-CoA in the cytosol. 3-cis-2-trans-enoyl-CoA isomerase (EC 5.3.3.8), encoded by EIL72352_1 or EIL80983_1.
- (S)-3-Hydroxyoctadecanoyl-CoA <=> H2O + Trans-Octadec-2-enoyl-CoA in the cytosol. 3-hydroxyacyl-CoA dehydratase (3-hydroxyoctadecanoyl-CoA) (EC 4.2.1.134), encoded by EIL71098_1 or EIL80983_1.
- Hexadecenoyl-CoA (n-C16:1CoA) <=> Trans-Hexadec-2-enoyl-CoA in the cytosol. 3-cis-2-trans-enoyl-CoA isomerase (EC 5.3.3.8), encoded by EIL72352_1 or EIL80983_1.
- FAD + Palmitoyl-CoA (n-C16:0CoA) <=> FADH2 + Trans-Hexadec-2-enoyl-CoA in the cytosol. Acyl-CoA dehydrogenase (hexadecanoyl-CoA) (EC 1.3.99.3), encoded by EIL74825_1 or EIL81962_1 or EIL82470_1.
- (S)-3-Hydroxyhexadecanoyl-CoA <=> H2O + Trans-Hexadec-2-enoyl-CoA in the cytosol. 3-hydroxyacyl-CoA dehydratase (3-hydroxyhexadecanoyl-CoA) (EC 4.2.1.74), encoded by EIL71098_1 or EIL80983_1.
- 2 Acetyl-CoA <=> Acetoacetyl-CoA + CoA in the cytosol. Acetyl-CoA C-acetyltransferase (EC 2.3.1.9), encoded by EIL71099_1 or EIL71602_1 or EIL80982_1.
- Acetoacetyl-CoA + H+ + NADH <=> (S)-3-Hydroxybutanoyl-CoA + NAD+ in the cytosol. 3-hydroxyacyl-CoA dehydrogenase (acetoacetyl-CoA) (EC 1.1.1.35), encoded by EIL71098_1 or EIL80983_1.
- (S)-3-Hydroxybutanoyl-CoA + NAD+ => Acetoacetyl-CoA + H+ + NADH in the cytosol. 3-hydroxyacyl-CoA dehydrogenase (acetoacetyl-CoA) (EC 1.1.1.35), encoded by EIL71098_1 or EIL72352_1 or EIL80983_1.
- Acetoacetyl-CoA + CoA => 2 Acetyl-CoA in the cytosol. 3-ketoacyl-CoA thiolase (EC 2.3.1.9), encoded by EIL71099_1 or EIL80982_1.
- Acetyl-CoA + Butanoyl-CoA <=> 3-Oxohexanoyl-CoA + CoA in the cytosol. Acetyl-CoA C-acyltransferase (butanoyl-CoA) (r) (EC 2.3.1.9), encoded by EIL71099_1 or EIL80982_1.
- 3-Oxohexanoyl-CoA + H+ + NADH <=> (S)-3-Hydroxyhexanoyl-CoA + NAD+ in the cytosol. 3-hydroxyacyl-CoA dehydrogenase (3-oxohexanoyl-CoA) (EC 1.1.1.35), encoded by EIL71098_1 or EIL80983_1.
- (S)-3-Hydroxyhexanoyl-CoA + NAD+ => 3-Oxohexanoyl-CoA + H+ + NADH in the cytosol. 3-hydroxyacyl-CoA dehydrogenase (3-oxohexanoyl-CoA) (EC 1.1.1.35), encoded by EIL71098_1 or EIL72352_1 or EIL80983_1.
- Acetyl-CoA + Hexanoyl-CoA (n-C6:0CoA) <=> 3-Oxooctanoyl-CoA + CoA in the cytosol. Acetyl-CoA C-acyltransferase (hexanoyl-CoA) (r) (EC 2.3.1.9), encoded by EIL71099_1 or EIL80982_1.
- 3-Oxooctanoyl-CoA + H+ + NADH <=> (S)-3-Hydroxyoctanoyl-CoA + NAD+ in the cytosol. 3-hydroxyacyl-CoA dehydrogenase (3-oxooctanoyl-CoA) (EC 1.1.1.35), encoded by EIL71098_1 or EIL80983_1.
- (S)-3-Hydroxyoctanoyl-CoA + NAD+ => 3-Oxooctanoyl-CoA + H+ + NADH in the cytosol. 3-hydroxyacyl-CoA dehydrogenase (3-oxooctanoyl-CoA) (EC 1.1.1.35), encoded by EIL71098_1 or EIL72352_1 or EIL80983_1.
- Acetyl-CoA + Octanoyl-CoA (n-C8:0CoA) <=> 3-Oxodecanoyl-CoA + CoA in the cytosol. Acetyl-CoA C-acyltransferase (octanoyl-CoA) (r) (EC 2.3.1.9), encoded by EIL71099_1 or EIL80982_1.
- 3-Oxodecanoyl-CoA + H+ + NADH <=> (S)-3-Hydroxydecanoyl-CoA + NAD+ in the cytosol. 3-hydroxyacyl-CoA dehydrogenase (3-oxodecanoyl-CoA) (EC 1.1.1.35), encoded by EIL71098_1 or EIL80983_1.
- (S)-3-Hydroxydecanoyl-CoA <=> Trans-Dec-2-enoyl-CoA + H2O in the cytosol. 3-hydroxyacyl-CoA dehydratase (3-hydroxydecanoyl-CoA) (EC 4.2.1.74), encoded by EIL71098_1 or EIL80983_1.
- Decanoyl-CoA (n-C10:0CoA) + FAD <=> Trans-Dec-2-enoyl-CoA + FADH2 in the cytosol. Acyl-CoA dehydrogenase (decanoyl-CoA) (EC 1.3.99.3), encoded by EIL74825_1 or EIL81962_1 or EIL82470_1.
- (S)-3-Hydroxydecanoyl-CoA + NAD+ => 3-Oxodecanoyl-CoA + H+ + NADH in the cytosol. 3-hydroxyacyl-CoA dehydrogenase (3-oxodecanoyl-CoA) (EC 1.1.1.35), encoded by EIL71098_1 or EIL72352_1 or EIL80983_1.
- Acetyl-CoA + Dodecanoyl-CoA (n-C12:0CoA) <=> 3-Oxotetradecanoyl-CoA + CoA in the cytosol. Acetyl-CoA C-acyltransferase (dodecanoyl-CoA) (r) (EC 2.3.1.9), encoded by EIL71099_1 or EIL80982_1.
- 3-Oxotetradecanoyl-CoA + H+ + NADH <=> (S)-3-Hydroxytetradecanoyl-CoA + NAD+ in the cytosol. 3-hydroxyacyl-CoA dehydrogenase (3-oxotetradecanoyl-CoA) (EC 1.1.1.35), encoded by EIL71098_1 or EIL80983_1.
- (S)-3-Hydroxytetradecanoyl-CoA + NAD+ => 3-Oxotetradecanoyl-CoA + H+ + NADH in the cytosol. 3-hydroxyacyl-CoA dehydrogenase (3-oxotetradecanoyl-CoA) (EC 1.1.1.35), encoded by EIL71098_1 or EIL72352_1 or EIL80983_1.
- Acetyl-CoA + Tetradecanoyl-CoA (n-C14:0CoA) <=> 3-Oxohexadecanoyl-CoA + CoA in the cytosol. Acetyl-CoA C-acyltransferase (tetradecanoyl-CoA) (r) (EC 2.3.1.9), encoded by EIL71099_1 or EIL80982_1.
- 3-Oxohexadecanoyl-CoA + H+ + NADH <=> (S)-3-Hydroxyhexadecanoyl-CoA + NAD+ in the cytosol. 3-hydroxyacyl-CoA dehydrogenase (3-oxohexadecanoyl-CoA) (EC 1.1.1.35), encoded by EIL71098_1 or EIL80983_1.
- (S)-3-Hydroxyhexadecanoyl-CoA + NAD+ => 3-Oxohexadecanoyl-CoA + H+ + NADH in the cytosol. 3-hydroxyacyl-CoA dehydrogenase (3-oxohexadecanoyl-CoA) (EC 1.1.1.35), encoded by EIL71098_1 or EIL72352_1 or EIL80983_1.
- 3-Oxooctadecanoyl-CoA + CoA <=> Acetyl-CoA + Palmitoyl-CoA (n-C16:0CoA) in the cytosol. Acetyl-CoA acyltransferase (hexadecanoyl-CoA), (r), encoded by EIL71099_1 or EIL80982_1.
- Acetyl-CoA + ATP + Bicarbonate => ADP + H+ + Malonyl-CoA + Phosphate in the cytosol. Acetyl-CoA carboxylase (EC 6.4.1.2), encoded by EIL71133_1 and EIL73596_1 and EIL73597_1 and EIL82491_1.
- Acyl carrier protein + Malonyl-CoA <=> CoA + Malonyl-[acyl-carrier protein] in the cytosol. Malonyl-CoA-ACP transacylase (EC 2.3.1.86), encoded by EIL76996_1 or (EIL76994_1 and EIL76996_1).
- Acetoacetyl-ACP + 14 H+ + 4 Malonyl-[acyl-carrier protein] + 10 NADPH => 4 Acyl carrier protein + 4 CO2 + Dodecanoyl-ACP (n-C12:0ACP) + 5 H2O + 10 NADP+ in the cytosol. Fatty acid biosynthesis (n-C12:0), encoded by (EIL71081_1 and EIL74355_1 and EIL76995_1 and EIL82496_1) or (EIL74355_1 and EIL76993_1 and EIL76995_1 and EIL82496_1).
- Acyl carrier protein + Acetyl-CoA <=> Acetyl-ACP + CoA in the cytosol. Acetyl-CoA ACP transacylase (EC 2.3.1.86), encoded by EIL76997_1 or (EIL76994_1 and EIL76997_1).
- Acetyl-ACP + H+ + Malonyl-[acyl-carrier protein] => Acyl carrier protein + Acetoacetyl-ACP + CO2 in the cytosol. Beta-ketoacyl-ACP synthase (EC 2.3.1.86), encoded by EIL71081_1 or EIL76993_1.
- Acetoacetyl-ACP + 17 H+ + 5 Malonyl-[acyl-carrier protein] + 12 NADPH => 5 Acyl carrier protein + 5 CO2 + 6 H2O + Myristoyl-ACP (n-C14:0ACP) + 12 NADP+ in the cytosol. Fatty acid biosynthesis (n-C14:0), encoded by (EIL71081_1 and EIL74355_1 and EIL76995_1 and EIL82496_1) or (EIL74355_1 and EIL76993_1 and EIL76995_1 and EIL82496_1).
- Glycerol 3-phosphate + 0.14 Cis-hexadec-9-enoyl-[acyl-carrier protein] (n-C16:1) + 0.04 Myristoyl-ACP (n-C14:0ACP) + Cis-octadec-11-enoyl-[acyl-carrier protein] (n-C18:1) + 0.72 Palmitoyl-ACP (n-C16:0ACP) + 0.1 Cis-tetradec-7-enoyl-[acyl-carrier protein] (n-C14:1) => 2 Acyl carrier protein + 0.02 Phosphatidate (E.coli) in the cytosol. Phosphatidic acid synthase (Ecoli), encoded by EIL73852_1 and EIL81419_1.
- CTP + H+ + 0.02 Phosphatidate (E.coli) <=> Diphosphate + 0.02 CDPdiacylglycerol (E coli) in the cytosol. CDP-Diacylglycerol synthetase (Ecoli), encoded by EIL82501_1.
- H2O + 0.02 CDPdiacylglycerol (E coli) => CMP + 2 H+ + 0.02 Phosphatidate (E.coli) in the cytosol. CDP-Diacylglycerol pyrophostatase (Ecoli), encoded by EIL79173_1.
- Glycerol 3-phosphate + 0.02 CDPdiacylglycerol (E coli) <=> CMP + H+ + 0.02 Phosphatidylglycerophosphate (Ecoli) in the cytosol. Phosphatidylglycerol synthase (Ecoli), encoded by EIL72371_1.
- H2O + 0.02 Phosphatidylglycerophosphate (Ecoli) => Phosphate + 0.02 Phosphatidylglycerol (Ecoli) in the cytosol. Phosphatidylglycerol phosphate phosphatase (Ecoli) (EC 3.1.3.27), encoded by EIL74261_1 or EIL75114_1.
- L-Serine + 0.02 CDPdiacylglycerol (E coli) <=> CMP + H+ + 0.02 Phosphatidylserine (Ecoli) in the cytosol. Phosphatidylserine syntase (Ecoli), encoded by EIL70622_1.
- H+ + 0.02 Phosphatidylserine (Ecoli) => CO2 + 0.02 Phosphatidylethanolamine (ecoli) in the cytosol. Phosphatidylserine decarboxylase (Ecoli) (EC 4.1.1.65), encoded by EIL81795_1.
- Acetoacetyl-ACP + 20 H+ + 6 Malonyl-[acyl-carrier protein] + 14 NADPH => 6 Acyl carrier protein + 6 CO2 + 7 H2O + 14 NADP+ + Palmitoyl-ACP (n-C16:0ACP) in the cytosol. Fatty acid biosynthesis (n-C16:0), encoded by (EIL71081_1 and EIL74355_1 and EIL76995_1 and EIL82496_1) or (EIL74355_1 and EIL76993_1 and EIL76995_1 and EIL82496_1).
- Dodecanoyl-ACP (n-C12:0ACP) + 2 H+ + Malonyl-[acyl-carrier protein] + NADPH => (R)-3-Hydroxytetradecanoyl-[acyl-carrier protein] + Acyl carrier protein + CO2 + NADP+ in the cytosol. 3-hydroxy-myristoyl-ACP synthesis, encoded by (EIL71081_1 and EIL76995_1) or (EIL76993_1 and EIL76995_1).
- Acetyl-CoA + H+ + Malonyl-[acyl-carrier protein] => Acetoacetyl-ACP + CO2 + CoA in the cytosol. Beta-ketoacyl-ACP synthase (2) (EC 2.3.1.180), encoded by EIL76997_1.
- H+ + Malonyl-[acyl-carrier protein] => Acetyl-ACP + CO2 in the cytosol. Malonyl-ACP decarboxylase (EC 4.1.1.87), encoded by EIL71081_1.
- 3-Oxododecanoyl-CoA + CoA => Acetyl-CoA + Decanoyl-CoA (n-C10:0CoA) in the cytosol. Acetyl-CoA C-acyltransferase (decanoyl-CoA) (r) (EC 2.3.1.9), encoded by EIL71099_1 or EIL80982_1.
- 3-Oxododecanoyl-CoA + H+ + NADH <=> (S)-3-Hydroxydodecanoyl-CoA + NAD+ in the cytosol. 3-hydroxyacyl-CoA dehydrogenase (3-oxododecanoyl-CoA) (EC 1.1.1.35), encoded by EIL71098_1 or EIL80983_1.
- (S)-3-Hydroxydodecanoyl-CoA + NAD+ => 3-Oxododecanoyl-CoA + H+ + NADH in the cytosol. 3-hydroxyacyl-CoA dehydrogenase (3-oxododecanoyl-CoA) (EC 1.1.1.35), encoded by EIL71098_1 or EIL72352_1 or EIL80983_1.
- 3-Oxooctadecanoyl-CoA + H+ + NADH <=> (S)-3-Hydroxyoctadecanoyl-CoA + NAD+ in the cytosol. 3-hydroxyacyl-CoA dehydrogenase (3-oxooctadecanoyl-CoA), peroxisomal (EC 1.1.1.35), encoded by EIL71098_1 or EIL80983_1.
- (S)-3-Hydroxyoctadecanoyl-CoA + NAD+ => 3-Oxooctadecanoyl-CoA + H+ + NADH in the cytosol. 3-hydroxyacyl-CoA dehydrogenase (3-oxooctadecanoyl-CoA) (EC 1.1.1.35), encoded by EIL71098_1 or EIL72352_1 or EIL80983_1.

Subsystem: Membrane Lipid Metabolism